1834196.0 (lanl/friendlyNets): Alanine, aspartate and glutamate metabolism
Organism: Lachnoclostridium sp. YL32
15 reactions and 28 genes.
The model file names no subsystems; reactions are grouped by the subsystem or pathway that their identifiers have in BiGG, VMH, KEGG or MetaCyc, so a group may be only a fragment of its pathway.

1. Carbon-dioxide:ammonia ligase (ADP-forming,carbamate-phosphorylating) (rxn00113_c0), EC 6.3.4.16, 6.3.4.16-
   H2O + 2 ATP + CO2 + NH3 => Carbamoylphosphate + 2 ADP + Phosphate + 3 H+  (cytosol)
   Genes: WP_065550428.1

2. L-Aspartic acid:oxygen oxidoreductase (deaminating) (rxn00262_c0), EC 1.4.3.16, 1.4.3.2
   O2 + H2O + L-Aspartate => NH3 + H2O2 + Oxaloacetate  (cytosol)
   Genes: WP_065551623.1

3. L-Aspartate:2-oxoglutarate aminotransferase (rxn00260_c0), EC 2.6.1.1
   2-Oxoglutarate + L-Aspartate <=> L-Glutamate + Oxaloacetate  (cytosol)
   Genes: WP_065550539.1 or WP_065549559.1 or WP_065549265.1 or WP_065549788.1 or WP_065551408.1 or WP_166434706.1 or WP_065551408.1

4. L-glutamine:D-fructose-6-phosphate isomerase (deaminating) (rxn00555_c0), EC 2.6.1.16
   L-Glutamine + D-fructose-6-phosphate <=> L-Glutamate + D-Glucosamine phosphate  (cytosol)
   Genes: WP_065547151.1

5. L-Glutamate:NAD+ oxidoreductase (deaminating) (rxn00182_c0), EC 1.4.1.2, 1.4.1.3, 1.4.1.4
   H2O + NAD + L-Glutamate <=> NADH + NH3 + 2-Oxoglutarate + H+  (cytosol)
   Genes: WP_065549333.1 or WP_065549565.1

6. L-Glutamate:NADP+ oxidoreductase (deaminating) (rxn00184_c0), EC 1.4.1.3, 1.4.1.4
   H2O + NADP + L-Glutamate <=> NADPH + NH3 + 2-Oxoglutarate + H+  (cytosol)
   Genes: WP_065549338.1 or WP_065549333.1 or WP_065549565.1 or WP_065547751.1 or WP_065551054.1 or WP_065549601.1 or WP_065547752.1 or WP_065548226.1

7. L-Glutamate:NADP+ oxidoreductase (transaminating) (rxn00085_c0), EC 1.4.1.13
   NADP + 2 L-Glutamate <=> NADPH + 2-Oxoglutarate + L-Glutamine + H+  (cytosol)
   Genes: (WP_065547751.1 or WP_065551054.1) and (WP_065549601.1 or WP_065547752.1 or WP_065548226.1)

8. L-aspartate:L-glutamine amido-ligase (AMP-forming) (rxn00416_c0), EC 6.3.5.4
   L-Glutamine + H2O + ATP + L-Aspartate => L-Asparagine + PPi + AMP + L-Glutamate + 2 H+  (cytosol)
   Genes: WP_065551423.1

9. L-Glutamate:ammonia ligase (ADP-forming) (rxn00187_c0), EC 6.3.1.2
   ATP + NH3 + L-Glutamate => ADP + Phosphate + L-Glutamine + H+  (cytosol)
   Genes: WP_065551863.1 or WP_065550436.1

10. L-Glutamine amidohydrolase (rxn00189_c0), EC 3.5.1.2, 3.5.1.38, 6.3.5.4
   H2O + L-Glutamine => NH3 + L-Glutamate  (cytosol)
   Genes: WP_065550465.1 or WP_065550464.1 or WP_065547761.1

11. L-Asparagine amidohydrolase (rxn00342_c0), EC 3.5.1.1, 3.5.1.38
   H2O + L-Asparagine => NH3 + L-Aspartate  (cytosol)
   Genes: WP_022202046.1

12. L-Aspartate:ammonia ligase (AMP-forming) (rxn00340_c0), EC 6.3.1.1, 6.3.5.4
   ATP + NH3 + L-Aspartate => PPi + AMP + 2 H+ + L-Asparagine  (cytosol)
   Genes: WP_065548174.1

13. L-Citrulline:L-aspartate ligase (AMP-forming) (rxn01434_c0), EC 6.3.4.5
   Citrulline + ATP + L-Aspartate => PPi + AMP + 2 H+ + L-Argininosuccinate  (cytosol)
   Genes: WP_065548206.1

14. 2-(Nomega-L-arginino)succinate arginine-lyase (fumarate-forming) (rxn00802_c0), EC 4.3.2.1
   L-Argininosuccinate <=> L-Arginine + Fumarate  (cytosol)
   Genes: WP_002588309.1

15. L-Aspartate ammonia-lyase (rxn00347_c0), EC 3.5.1.38, 4.3.1.1
   L-Aspartate <=> NH3 + Fumarate  (cytosol)
   Genes: WP_065547110.1

Genes: WP_065551623.1, WP_065551423.1, WP_002588309.1, WP_065548174.1, WP_065547151.1, WP_065549333.1, WP_065549565.1, WP_065551863.1, WP_065550436.1, WP_065550428.1, WP_065550465.1, WP_065550464.1, WP_065547761.1, WP_065549338.1, WP_065547751.1, WP_065551054.1, WP_065549601.1, WP_065547752.1, WP_065548226.1, WP_065550539.1, WP_065549559.1, WP_065549265.1, WP_065549788.1, WP_065551408.1, WP_166434706.1, WP_065548206.1, WP_022202046.1, WP_065547110.1